SRR9206212.asm1 (Gibbons-Lab/2021_microbiome_course_data): Transport, solvent extrusion
Organism: an organism or community that the file does not name
18 reactions and 6 genes.
The model file names no subsystems; reactions are grouped by the subsystem or pathway that their identifiers have in BiGG, VMH, KEGG or MetaCyc, so a group may be only a fragment of its pathway.

- Ampicillin [periplasm] + H+ [periplasm] => Ampicillin [extracellular space] + H+ [cytosol]. Ampicilin  transport out via proton antiport TtgABC system  periplasmexternal, encoded by k79_1092_76.
- Chloramphenicol [cytosol] + H+ [periplasm] => Chloramphenicol [extracellular space] + H+ [cytosol]. Chloramphenicol extrusion, encoded by k79_1092_76.
- ATP [cytosol] + Chloramphenicol [cytosol] + H2O [cytosol] => ADP [cytosol] + Chloramphenicol [extracellular space] + H+ [cytosol] + Phosphate [cytosol]. Chloramphenicol extrusion via ABC system, encoded by k79_1092_43.
- Formaldehyde [cytosol] + H+ [periplasm] => Formaldehyde [extracellular space] + H+ [cytosol]. Formaldehyde extrusion pump, encoded by k79_903_2.
- Formaldehyde [cytosol] + H+ [periplasm] => Formaldehyde [periplasm] + H+ [cytosol]. Formaldehyde extrusion  pp, encoded by k79_35_19 or k79_473_62.
- H+ [periplasm] + Indole 3 acetate [cytosol] => H+ [cytosol] + Indole 3 acetate [periplasm]. Indole 3 acetic acid export  periplasm, no gene assigned.
- H+ [periplasm] + Indole [cytosol] => H+ [cytosol] + Indole [extracellular space]. Indole transport out via proton antiport  cytosolexternal, encoded by k79_1092_76.
- H+ [periplasm] + Indole [periplasm] => H+ [cytosol] + Indole [extracellular space]. Indole transport out via proton antiport  periplasmexternal, encoded by k79_1092_76.
- H+ [periplasm] + M-Xylene [cytosol] => H+ [cytosol] + M-Xylene [extracellular space]. M xylene  transport out via proton antiport  cytosolexternal, encoded by k79_1092_76.
- H+ [periplasm] + M-Xylene [periplasm] => H+ [cytosol] + M-Xylene [extracellular space]. M xylene transport out via proton antiport  periplasmexternal, encoded by k79_1092_76.
- ATP [cytosol] + H2O [cytosol] + Phenylethyl alcohol [cytosol] => ADP [cytosol] + H+ [cytosol] + Phenylethyl alcohol [extracellular space] + Phosphate [cytosol]. Phenylethanol extrusiont via ABC system, encoded by k79_1092_43.
- H+ [periplasm] + P-methyltoluene [cytosol] => H+ [cytosol] + P-methyltoluene [extracellular space]. P xylene  transport out via proton antiport  cytosolexternal, encoded by k79_1092_76.
- H+ [periplasm] + P-methyltoluene [periplasm] => H+ [cytosol] + P-methyltoluene [extracellular space]. P xylene transport out via proton antiport  periplasmexternal, encoded by k79_1092_76.
- H+ [periplasm] + Toluene [cytosol] => H+ [cytosol] + Toluene [extracellular space]. Toluene  transport out via proton antiport  cytosolexternal, encoded by k79_1092_76.
- H+ [periplasm] + Toluene [cytosol] => H+ [cytosol] + Toluene [periplasm]. Toluene  transport out via proton antiport  cytosolperiplasm, encoded by k79_853_20.
- H+ [periplasm] + Toluene [periplasm] => H+ [cytosol] + Toluene [extracellular space]. Toluene transport out via proton antiport  periplasmexternal, encoded by k79_1092_76.
- H+ [periplasm] + Tetracycline [cytosol] => H+ [cytosol] + Tetracycline [extracellular space]. Tetracycline transport via TtgABC  system, encoded by k79_1092_76.
- H+ [periplasm] + Tetracycline [cytosol] => H+ [cytosol] + Tetracycline [periplasm]. Tetracycline Efflux  MSF, encoded by k79_853_20.